Porphyrin metabolism (AlexandruMihai18/Cellular-Signaling-Benchmark): Porphyrin and chlorophyll metabolism
Organism: an organism or community that the file does not name
121 reactions.
The model file names no subsystems; reactions are grouped by the subsystem or pathway that their identifiers have in BiGG, VMH, KEGG or MetaCyc, so a group may be only a fragment of its pathway.

reaction | equation | compartment | EC | gene rule | PMID
rnR07268: rn:R07268 | Cobinamide → Adenosyl cobinamide | porphyrin metabolism | - | - | -
rnR05226: rn:R05226 | Adenosyl cobinamide → Adenosylcobyric acid | porphyrin metabolism | - | - | -
rnR06529: rn:R06529 | (R)-1-Aminopropan-2-yl phosphate + Adenosylcobyric acid → Adenosyl cobinamide phosphate | porphyrin metabolism | - | - | -
rnR05222: rn:R05222 | Adenosyl cobinamide phosphate → Adenosylcobinamide-GDP | porphyrin metabolism | - | - | -
rnR05223: rn:R05223 | alpha-Ribazole + Adenosylcobinamide-GDP → Calomide | porphyrin metabolism | - | - | -
rnR07302: rn:R07302 | Adenosylcobyric acid + 1-Aminopropan-2-ol → Adenosyl cobinamide | porphyrin metabolism | - | - | -
rnR04148: rn:R04148 | Dimethylbenzimidazole → alpha-Ribazole 5'-phosphate | porphyrin metabolism | - | - | -
rnR04594: rn:R04594 | alpha-Ribazole 5'-phosphate → alpha-Ribazole | porphyrin metabolism | - | - | -
rnR02999: rn:R02999 | Dicopac → Cbl | porphyrin metabolism | - | - | -
rnR01492: rn:R01492 | Cbl → Calomide | porphyrin metabolism | - | - | -
rnR05810: rn:R05810 | Cobalt-precorrin 4 → Co-precorrin-5A | porphyrin metabolism | - | - | -
rnR07772: rn:R07772 | Co-precorrin-5A → Cobalt-precorrin 5B | porphyrin metabolism | - | - | -
rnR07773: rn:R07773 | Cobalt-precorrin 5B → Cobalt-precorrin 6 | porphyrin metabolism | - | - | -
rnR05812: rn:R05812 | Cobalt-precorrin 6 → Cobalt-precorrin 6B | porphyrin metabolism | - | - | -
rnR07774: rn:R07774 | Cobalt-precorrin 6B → Cobalt-precorrin 7 | porphyrin metabolism | - | - | -
rnR07775: rn:R07775 | Cobalt-precorrin 7 → Cobalt-precorrin 8 | porphyrin metabolism | - | - | -
rnR05814: rn:R05814 | Cobalt-precorrin 8 → Cobyrinate | porphyrin metabolism | - | - | -
rnR05815: rn:R05815 | Cobyrinate → Cob(II)yrinate diamide | porphyrin metabolism | - | - | -
rnR05218: rn:R05218 | Cob(II)yrinate diamide → Cob(I)yrinate diamide | porphyrin metabolism | - | - | -
rnR05220: rn:R05220 | Cob(I)yrinate diamide → Adenosyl cobyrinate diamide | porphyrin metabolism | - | - | -
rnR05225: rn:R05225 | Adenosyl cobyrinate diamide → Adenosylcobyric acid | porphyrin metabolism | - | - | -
rnR00078: rn:R00078 | Fe2+ → fe3 | porphyrin metabolism | - | - | -
rnR04123: rn:R04123 | Transferrin[Fe(III)]2 → Transferrin[Fe(II)]2 | porphyrin metabolism | - | - | -
rnR02394: rn:R02394 | Bilirubin → Biliverdin | porphyrin metabolism | - | - | -
rnR05818: rn:R05818 | Biliverdin → 15,16-Dihydrobiliverdin | porphyrin metabolism | - | - | -
rnR05819: rn:R05819 | 15,16-Dihydrobiliverdin → (3Z)-Phycoerythrobilin | porphyrin metabolism | - | - | -
rnR04978: rn:R04978 | (3Z)-Phycoerythrobilin → (3Z)-Phycocyanobilin | porphyrin metabolism | - | - | -
rnR05817: rn:R05817 | Biliverdin → (3Z)-Phycocyanobilin | porphyrin metabolism | - | - | -
rnR03678: rn:R03678 | Biliverdin → (3Z)-Phytochromobilin | porphyrin metabolism | - | - | -
rnR05040: rn:R05040 | (3Z)-Phytochromobilin → (3Z)-Phycocyanobilin | porphyrin metabolism | - | - | -
rnR05578: rn:R05578 | L-Glutamate → L-Glutamyl-tRNA-Glu | porphyrin metabolism | - | - | -
rnR04109: rn:R04109 | L-Glutamyl-tRNA-Glu → L-Glutamate1-semialdehyde | porphyrin metabolism | - | - | -
rnR02272: rn:R02272 | L-Glutamate1-semialdehyde → 5-Aminolevulinate | porphyrin metabolism | - | - | -
rnR02271: rn:R02271 | 5-Aminolevulinate ⇌ 4,5-Dioxopentanoate | porphyrin metabolism | - | - | -
rnR00036: rn:R00036 | 5-Aminolevulinate → Porphobilinogen | porphyrin metabolism | - | - | -
rnR00084: rn:R00084 | Porphobilinogen → Hydroxymethylbilane | porphyrin metabolism | - | - | -
rnR03165: rn:R03165 | Hydroxymethylbilane → UroporphyrinogenIII | porphyrin metabolism | - | - | -
rnR03197: rn:R03197 | UroporphyrinogenIII → CoproporphyrinogenIII | porphyrin metabolism | - | - | -
rnR06895: rn:R06895 | CoproporphyrinogenIII → ProtoporphyrinogenIX | porphyrin metabolism | - | - | -
rnR03222: rn:R03222 | ProtoporphyrinogenIX → Protoporphyrin | porphyrin metabolism | - | - | -
rnR03877: rn:R03877 | Protoporphyrin → Mg-protoporphyrin IX | porphyrin metabolism | - | - | -
rnR04237: rn:R04237 | Mg-protoporphyrin IX → Mg-Protoporphyrin IX 13-monomethyl ester | porphyrin metabolism | - | - | -
rnR06268: rn:R06268 | Mg-Protoporphyrin IX 13-monomethyl ester → 13(1)-Hydroxy-Mg-protoporphyrin IX 13-monomethyl ester | porphyrin metabolism | - | - | -
rnR06269: rn:R06269 | 13(1)-Hydroxy-Mg-protoporphyrin IX 13-monomethyl ester → 13(1)-Oxo-Mg-protoporphyrin IX 13-monomethyl ester | porphyrin metabolism | - | - | -
rnR06270: rn:R06270 | 13(1)-Oxo-Mg-protoporphyrin IX 13-monomethyl ester → Divinylprotochlorophyllide | porphyrin metabolism | - | - | -
rnR06896: rn:R06896 | Divinylprotochlorophyllide → Protochlorophyllide | porphyrin metabolism | - | - | -
rnR06282: rn:R06282 | Protochlorophyllide → Chlorophyllide | porphyrin metabolism | - | - | -
rnR06284: rn:R06284 | Chlorophyllide → Chlorophyll a | porphyrin metabolism | - | - | -
rnR05618: rn:R05618 | Chlorophyll a → Chlorophyllide | porphyrin metabolism | - | - | -
rnR04795: rn:R04795 | Chlorophyllide ⇌ Bacterio-pheophytins | porphyrin metabolism | - | - | -
rnR09053: rn:R09053 | Chlorophyllide → 2-deacetyl-2-vinyl bacteriochlorophyllide a | porphyrin metabolism | - | - | -
rnR09054: rn:R09054 | 2-deacetyl-2-vinyl bacteriochlorophyllide a → 3-Hydroxyethylbacteriochlorophyllide a | porphyrin metabolism | - | - | -
rnR09055: rn:R09055 | 3-Hydroxyethylbacteriochlorophyllide a → Bacteriochlorophyllide a | porphyrin metabolism | - | - | -
rnR09056: rn:R09056 | Bacteriochlorophyllide a → Bacteriochlorophyllide b | porphyrin metabolism | - | - | -
rnR09059: rn:R09059 | Chlorophyllide → 2-devinyl-2-hydroxyethylchlorophyllide a | porphyrin metabolism | - | - | -
rnR09060: rn:R09060 | 2-devinyl-2-hydroxyethylchlorophyllide a → 3-Hydroxyethylbacteriochlorophyllide a | porphyrin metabolism | - | - | -
rnR08203: rn:R08203 | Chlorophyllide → 7-Hydroxychlorophyllide a | porphyrin metabolism | - | - | -
rnR08204: rn:R08204 | 7-Hydroxychlorophyllide a → Chlorophyllide b | porphyrin metabolism | - | - | -
rnR09067: rn:R09067 | Chlorophyllide b → Chlorophyll b | porphyrin metabolism | - | - | -
rnR09068: rn:R09068 | Chlorophyll b → Chlorophyllide b | porphyrin metabolism | - | - | -
rnR09066: rn:R09066 | 7-Hydroxychlorophyllide a → Chlorophyllide | porphyrin metabolism | - | - | -
rnR09061: rn:R09061 | Chlorophyllide → 3-Vinylbacteriochlorophyllide d | porphyrin metabolism | - | - | -
rnR09033: rn:R09033 | Chlorophyllide → Pheophorbide a | porphyrin metabolism | - | - | -
rnR08921: rn:R08921 | Pheophorbide a → Red chlorophyll catabolite | porphyrin metabolism | - | - | -
rnR09032: rn:R09032 | Red chlorophyll catabolite → (82R,12S,13S)-12-(2-carboxyethyl)-3-ethyl-1-formyl-82-(methoxycarbonyl)-2,7,13,17-tetramethyl-18-vinyl-12,13-dihydro-8,10-ethanobilene-b-81,19(16H)-dione | porphyrin metabolism | - | - | -
rnR08974: rn:R08974 | Pheophorbide a → Pyropheophorbide a | porphyrin metabolism | - | - | -
rnR08584: rn:R08584 | Chlorophyll a → Pheophytins | porphyrin metabolism | - | - | -
rnR03845: rn:R03845 | Protochlorophyllide → Chlorophyllide | porphyrin metabolism | - | - | -
rnR06286: rn:R06286 | Divinylprotochlorophyllide → Divinyl chlorophyllide a | porphyrin metabolism | - | - | -
rnR06272: rn:R06272 | Divinyl chlorophyllide a → Chlorophyllide | porphyrin metabolism | - | - | -
rnR06287: rn:R06287 | Divinyl chlorophyllide a → Divinylchlorophyll a | porphyrin metabolism | - | - | -
rnR06288: rn:R06288 | Divinylchlorophyll a → Chlorophyll a | porphyrin metabolism | - | - | -
rnR06271: rn:R06271 | Divinylprotochlorophyllide → Protochlorophyllide | porphyrin metabolism | - | - | -
rnR06267: rn:R06267 | 13(1)-Oxo-Mg-protoporphyrin IX 13-monomethyl ester → Divinylprotochlorophyllide | porphyrin metabolism | - | - | -
rnR06266: rn:R06266 | 13(1)-Hydroxy-Mg-protoporphyrin IX 13-monomethyl ester → 13(1)-Oxo-Mg-protoporphyrin IX 13-monomethyl ester | porphyrin metabolism | - | - | -
rnR06265: rn:R06265 | Mg-Protoporphyrin IX 13-monomethyl ester → 13(1)-Hydroxy-Mg-protoporphyrin IX 13-monomethyl ester | porphyrin metabolism | - | - | -
rnR00310: rn:R00310 | Protoporphyrin + Fe2+ → Heme | porphyrin metabolism | - | - | -
rnR07411: rn:R07411 | Heme → hemeO | porphyrin metabolism | - | - | -
rnR07412: rn:R07412 | hemeO → hemeA | porphyrin metabolism | - | - | -
rnR02480: rn:R02480 | Heme → Cytochrome c | porphyrin metabolism | - | - | -
rnR00314: rn:R00314 | Heme → Peroxidase | porphyrin metabolism | - | - | -
rnR04977: rn:R04977 | Heme → Myoglobin | porphyrin metabolism | - | - | -
rnR00312: rn:R00312 | Heme → Cytochrome a | porphyrin metabolism | - | - | -
rnR00313: rn:R00313 | Heme → Catalase | porphyrin metabolism | - | - | -
rnR03684: rn:R03684 | Heme → Hemoglobin | porphyrin metabolism | - | - | -
rnR03682: rn:R03682 | Hemoglobin ⇌ Oxyhemoglobin | porphyrin metabolism | - | - | -
rnR09489: rn:R09489 | ProtoporphyrinogenIX → Protoporphyrin | porphyrin metabolism | - | - | -
rnR03220: rn:R03220 | CoproporphyrinogenIII → ProtoporphyrinogenIX | porphyrin metabolism | - | - | -
rnR04178: rn:R04178 | CoproporphyrinogenIII → Coproporphyrin Iii | porphyrin metabolism | - | - | -
rnR03194: rn:R03194 | UroporphyrinogenIII → Precorrin 2 | porphyrin metabolism | - | - | -
rnR03948: rn:R03948 | Precorrin 2 → Precorrin 3A | porphyrin metabolism | - | - | -
rnR05217: rn:R05217 | Precorrin 3A → Precorrin 3B | porphyrin metabolism | - | - | -
rnR05180: rn:R05180 | Precorrin 3B → Precorrin 4 | porphyrin metabolism | - | - | -
rnR05181: rn:R05181 | Precorrin 4 → Precorrin 5 | porphyrin metabolism | - | - | -
rnR03947: rn:R03947 | Precorrin 2 → Sirohydrochlorin | porphyrin metabolism | - | - | -
rnR02864: rn:R02864 | Sirohydrochlorin → Siroheme | porphyrin metabolism | - | - | -
rnR05807: rn:R05807 | Sirohydrochlorin → Cobalt-precorrin 2 | porphyrin metabolism | - | - | -
rnR05808: rn:R05808 | Cobalt-precorrin 2 → Cobalt-factor III | porphyrin metabolism | - | - | -
rnR03195: rn:R03195 | UroporphyrinogenIII ⇌ Uroporphyrin III | porphyrin metabolism | - | - | -
rnR03166: rn:R03166 | Hydroxymethylbilane → UroporphyrinogenI | porphyrin metabolism | - | - | -
rnR04972: rn:R04972 | UroporphyrinogenI → CoproporphyrinogenI | porphyrin metabolism | - | - | -
rnR04973: rn:R04973 | CoproporphyrinogenI → Coproporphyrin I | porphyrin metabolism | - | - | -
rnR04971: rn:R04971 | UroporphyrinogenI → Uroporphyrin I | porphyrin metabolism | - | - | -
rnR02389: rn:R02389 | Bilirubin → Bilirubin-bisglucuronoside | porphyrin metabolism | - | - | -
rnR04979: rn:R04979 | Bilirubin-bisglucuronoside → D-Urobilinogen | porphyrin metabolism | - | - | -
rnR06256: rn:R06256 | D-Urobilinogen → Urobilinogen | porphyrin metabolism | - | - | -
rnR06257: rn:R06257 | Urobilinogen → L-Urobilinogen | porphyrin metabolism | - | - | -
rnR06255: rn:R06255 | L-Urobilinogen → L-Urobilin | porphyrin metabolism | - | - | -
rnR06254: rn:R06254 | Urobilinogen → I-Urobilin | porphyrin metabolism | - | - | -
rnR00070: rn:R00070 | D-Urobilinogen → D-Urobilin | porphyrin metabolism | - | - | -
rnR05150: rn:R05150 | Precorrin 6A → Precorrin 6B | porphyrin metabolism | - | - | -
rnR05149: rn:R05149 | Precorrin 6B → Precorrin 8 | porphyrin metabolism | - | - | -
rnR05177: rn:R05177 | Precorrin 8 → Hydrogenobyrinate | porphyrin metabolism | - | - | -
rnR05224: rn:R05224 | Hydrogenobyrinate → Hydrogenobyrinate diamide | porphyrin metabolism | - | - | -
rnR05227: rn:R05227 | Hydrogenobyrinate diamide → Cob(II)yrinate diamide | porphyrin metabolism | - | - | -
rnR00097: rn:R00097 | Aquacobalamin → Vitamin B12r | porphyrin metabolism | - | - | -
rnR00099: rn:R00099 | Vitamin B12r → Cbl | porphyrin metabolism | - | - | -
rnR09064: rn:R09064 | Bacteriochlorophyllide c → Bacteriochlorophyll c | porphyrin metabolism | - | - | -
rnR06531: rn:R06531 | L-Threonine → L-Threonine phosphate | porphyrin metabolism | - | - | -
rnR06530: rn:R06530 | L-Threonine phosphate → (R)-1-Aminopropan-2-yl phosphate | porphyrin metabolism | - | - | -
rnR09071: rn:R09071 | 7(1)-Hydroxychlorophyll a → Chlorophyll a | porphyrin metabolism | - | - | -